A KEGG organism pathway
Organism: Agarivorans sp. QJM3NY_29 (Prokaryotes > Bacteria > other Gammaproteobacteria > Agarivorans)
The steps and any description are KEGG's general ones. This genome's genes are matched to them by orthology.
Only part of this genome's gene assignments is listed here.

Interactions and regulation (reference wiring, genes placed by orthology):
- Key: -> activation, -| inhibition, => induced expression, =| repressed expression, --- binding, -+- dissociation, ..> indirect effect, -/- lost interaction, ... state change.
- D-Glucose is linked to crr (relation type not given)
- crr is linked to D-Glucose 6-phosphate (relation type not given)
- Maltose/D-Glucose is linked to crr (relation type not given)
- crr is linked to Maltose 6'-phosphate/D-Glucose 6-phosphate (relation type not given)
- Arbutin/Salicin/Cellobiose is linked to crr (relation type not given)
- crr is linked to Arbutin 6-phosphate/Salicin 6-phosphate/6-Phospho-beta-D-glucosyl-(1,4)-D-glucose (relation type not given)
- alpha,alpha-Trehalose is linked to crr (relation type not given)
- crr is linked to alpha,alpha'-Trehalose 6-phosphate (relation type not given)
- N-Acetylmuramate is linked to crr (relation type not given)
- crr is linked to N-Acetylmuramic acid 6-phosphate (relation type not given)

Genes:
- crr (ACRRS0_14395): sugar PTS system EIIA component [K02777; EC 2.7.1.-]

Name of this pathway: Phosphotransferase system (PTS) - Agarivorans sp. QJM3NY_29
KEGG pathway agaq02060
Class: Environmental Information Processing > Membrane transport
